Arginine and proline metabolism in Lactobacillus taiwanensis
Subsystem of Lactobacillus taiwanensis strain 114e (Tjmoutinho/Lactobacillus), a genome-scale metabolic model of Lactobacillus taiwanensis. It holds 6 reactions and 4 genes.
The model file names no subsystems; reactions are grouped by the subsystem or pathway that their identifiers have in BiGG, VMH, KEGG or MetaCyc, so a group may be only a fragment of its pathway.

1. L-glutamate 5-semialdehyde dehydratase (spontaneous)
   L-Glutamate5-semialdehyde -> H2O + H+ + 1-Pyrroline-5-carboxylate  (cytosol)

2. gamma-glutamyl-gamma aminobutyric acid dehydrogenase, EC 1.2.1.-
   H2O + NADP + gamma-glutamyl-gamma-butyraldehyde -> NADPH + 2 H+ + gamma-Glutamyl-GABA  (cytosol)
   Genes: 508451_._14_._peg_._183

3. N2-Acetyl-L-ornithine amidohydrolase, EC 3.5.1.14, 3.5.1.16
   H2O + N-Acetylornithine <-> Acetate + Ornithine  (cytosol)
   Genes: 508451_._14_._peg_._1555

4. L-ornithine carboxy-lyase (putrescine-forming), EC 4.1.1.17
   Ornithine + H+ -> CO2 + Putrescine  (cytosol)
   Genes: 508451_._14_._peg_._463 or 508451_._14_._peg_._189

5. 4-aminobutanal:NAD+ 1-oxidoreductase, EC 1.2.1.-, 1.2.1.19, 1.2.1.3
   H2O + NAD + 4-Aminobutanal -> NADH + 2 H+ + GABA  (cytosol)
   Genes: 508451_._14_._peg_._183

6. rxn05126, EC 1.2.1.-
   H2O + NAD + gamma-glutamyl-gamma-butyraldehyde -> NADH + 2 H+ + gamma-Glutamyl-GABA  (cytosol)
   Genes: 508451_._14_._peg_._183